One subsystem of Rectum.out.p_ctg.gfa.seq.fa.len.circular.fa.143 (ParkinsonLab/ChickenGIT_modeling), a genome-scale metabolic model of an organism or community that the file does not name: 9 reactions and 1 gene.

1. (3R)-3-Hydroxyacyl-CoA:NADP+ oxidoreductase, EC 1.1.1.36
   NADP + (R)-3-Hydroxyacyl-CoA ⇌ H+ + NADPH + 3-Oxoacyl-CoA  (cytosol)
   Genes: Rectum_out_p_ctg_gfa_seq_fa_len_circular_1121486_1120749

2. 3_Hydroxybutyryl_CoA_reductase, EC 1.1.1.36
   NAD + M_3_Hydroxybutyryl_CoA ⇌ 2 H+ + NADH + Acetoacetyl-CoA  (cytosol)
   Genes: Rectum_out_p_ctg_gfa_seq_fa_len_circular_1121486_1120749

3. (R)-3-Hydroxybutanoyl-CoA:NADP+ oxidoreductase, EC 1.1.1.36
   H+ + NADPH + Acetoacetyl-CoA → NADP + (R)-3-Hydroxybutanoyl-CoA  (cytosol)
   Genes: Rectum_out_p_ctg_gfa_seq_fa_len_circular_1121486_1120749

4. (S)-3-Hydroxybutanoyl-CoA:NADP+ oxidoreductase, EC 1.1.1.36
   2 H+ + NADPH + Acetoacetyl-CoA → NADP + 3-Hydroxybutanoyl-CoA  (cytosol)
   Genes: Rectum_out_p_ctg_gfa_seq_fa_len_circular_1121486_1120749

5. (3R)-3-Hydroxyacyl-CoA:NADP+ oxidoreductase, EC 1.1.1.36
   H+ + NADPH + 3-Oxodecanoyl-CoA ⇌ NADP + (R)-Hydroxydecanoyl-CoA  (cytosol)
   Genes: Rectum_out_p_ctg_gfa_seq_fa_len_circular_1121486_1120749

6. (R)-Hydroxyacyl-CoA:NADP oxidoreductase, EC 1.1.1.36
   H+ + NADPH + 3-Oxododecanoyl-CoA ⇌ NADP + (R)-3-Hydroxydodecanoyl-CoA  (cytosol)
   Genes: Rectum_out_p_ctg_gfa_seq_fa_len_circular_1121486_1120749

7. (3R)-3-Hydroxyacyl-CoA:NADP+ oxidoreductase, EC 1.1.1.36
   H+ + NADPH + 3-Oxotetradecanoyl-CoA ⇌ NADP + (R)-3-hydroxytetradecanoyl-coa  (cytosol)
   Genes: Rectum_out_p_ctg_gfa_seq_fa_len_circular_1121486_1120749

8. (3R)-3-Hydroxyacyl-CoA:NADP+ oxidoreductase, EC 1.1.1.36
   H+ + NADPH + 3-Oxohexanoyl-CoA ⇌ NADP + (R)-Hydroxyhexanoyl-CoA  (cytosol)
   Genes: Rectum_out_p_ctg_gfa_seq_fa_len_circular_1121486_1120749

9. (3R)-3-Hydroxyacyl-CoA:NADP+ oxidoreductase, EC 1.1.1.36
   H+ + NADPH + 3-Oxooctanoyl-CoA ⇌ NADP + (R)-Hydroxyoctanoyl-CoA  (cytosol)
   Genes: Rectum_out_p_ctg_gfa_seq_fa_len_circular_1121486_1120749

Subsystem: polyhydroxybutanoate biosynthesis